Purine metabolism in an organism or community that the file does not name
Subsystem of Cbuty.tcds.top4.gramPosN.cim8.manual (NoraBeier/cAAMsGEMs_of_SIHUMIx), a genome-scale metabolic model of an organism or community that the file does not name. It holds 8 reactions and 5 genes.
The model file names no subsystems; reactions are grouped by the subsystem or pathway that their identifiers have in BiGG, VMH, KEGG or MetaCyc, so a group may be only a fragment of its pathway.

1. DGTP:pyruvate 2-O-phosphotransferase, cytosol, EC 2.7.1.40
   DGDP + H+ + Phosphoenolpyruvate => DGTP + Pyruvate  (cytosol)
   Genes: lcl_CP040626_1_prot_QMW91650_1_2334

2. Allantoin transport in via proton symport
   Allantoin [extracellular space] + H+ [extracellular space] => Allantoin [cytosol] + H+ [cytosol]
   Genes: lcl_CP040627_1_prot_QMW93067_1_3735

3. AP3S
   ADP + ATP + 4 H+ => P1,P3-Bis(5-adenosyl) triphosphate + Diphosphate  (cytosol)
   Genes: lcl_CP040626_1_prot_QMW92621_1_3336

4. TPHAP
   H2O + P1,P3-Bis(5-adenosyl) triphosphate => ADP + AMP + 5 H+  (cytosol)

5. GDPDPKE
   ATP + GTP + 6 H+ => AMP + PppGpp  (cytosol)
   Genes: lcl_CP040626_1_prot_QMW89889_1_492

6. GDTPR
   H2O + PppGpp => 8 H+ + Phosphate + Guanosine 3',5'-bis(diphosphate)  (cytosol)
   Genes: lcl_CP040626_1_prot_QMW89889_1_492

7. Nucleoside diphosphate kinase  ATPIDP, EC 2.7.4.6
   ATP + IDP <=> ADP + ITP  (cytosol)
   Genes: lcl_CP040626_1_prot_QMW90124_1_735

8. DATP:pyruvate O2-phosphotransferase Purine metabolism EC:2.7.1.40
   DADP + H+ + Phosphoenolpyruvate => DATP + Pyruvate  (cytosol)
   Genes: lcl_CP040626_1_prot_QMW91650_1_2334